Thiobacillus denitrificans ATCC 25259 SEED model (ModelSEED/ProjectNotebooks): genome-scale metabolic model of Thiobacillus denitrificans ATCC 25259
File Thiobacillus denitrificans ATCC 25259.xml in the GitHub repository ModelSEED/ProjectNotebooks.

The model has 1026 reactions, 1006 metabolites and 636 genes. Metabolites by compartment: cytosol 883, extracellular 123.

Subsystems (reactions, genes):
- Reactions with no subsystem: 534, 313
- Exchange and demand reactions: 62, 0
- Fatty Acid Biosynthesis FASII: 33, 13
- pyrimidine conversions: 21, 13
- Purine conversions: 18, 14
- Methionine Biosynthesis: 14, 10
- KDO2-Lipid A biosynthesis: 13, 13
- Heme and Siroheme Biosynthesis: 13, 10
- Folate Biosynthesis: 12, 11
- De Novo Purine Biosynthesis: 12, 12
- TCA Cycle: 12, 10
- Branched-Chain Amino Acid Biosynthesis: 11, 9
- Coenzyme A Biosynthesis: 10, 8
- Histidine Biosynthesis: 9, 11
- Tryptophan synthesis: 9, 9
- Mevalonate Branch of Isoprenoid Biosynthesis: 9, 7
- Ubiquinone Biosynthesis: 8, 14
- Arginine Biosynthesis: 8, 7
- NAD and NADP cofactor biosynthesis global: 8, 7
- Riboflavin, FMN and FAD metabolism: 8, 5
- Coenzyme B12 biosynthesis: 7, 4
- Cobalamin synthesis: 7, 8
- Common Pathway For Synthesis of Aromatic Compounds (DAHP synthase to chorismate): 7, 9
- Pterin biosynthesis: 7, 5
- Lysine Biosynthesis DAP Pathway: 7, 7
- Glycolysis and Gluconeogenesis: 6, 5
- Formaldehyde assimilation: Ribulose monophosphate pathway: 6, 7
- Thiamin biosynthesis: 6, 5
- Pentose phosphate pathway: 5, 4
- Glutamine, Glutamate, Aspartate and Asparagine Biosynthesis: 5, 8
- LOS core oligosaccharide biosynthesis: 5, 4
- Pyruvate metabolism I: anaplerotic reactions, PEP: 5, 6
- Phenylalanine and Tyrosine Branches from Chorismate: 5, 3
- Sialic Acid Metabolism: 4, 3
- Pyruvate metabolism II: acetyl-CoA, acetogenesis from pyruvate: 4, 7
- dTDP-rhamnose synthesis: 4, 7
- Sucrose Metabolism: 4, 4
- Threonine and Homoserine Biosynthesis: 4, 4
- Inorganic Sulfur Assimilation: 4, 7
- Pyridoxin (Vitamin B6) Biosynthesis: 4, 4
- Proline Synthesis: 4, 3
- Biotin biosynthesis: 4, 5
- Glycerol and Glycerol-3-phosphate Uptake and Utilization: 4, 2
- Fermentations: Mixed acid: 3, 3
- Calvin-Benson cycle: 3, 7
- Pyruvate Alanine Serine Interconversions: 3, 3
- Isoprenoid Biosynthesis: 3, 2
- Serine Biosynthesis: 3, 3
- Glycine cleavage system: 3, 5
- MLST: 3, 3
- Inositol catabolism: 2, 2
- Alanine biosynthesis: 2, 2
- Trehalose Biosynthesis: 2, 3
- Polyamine Metabolism: 2, 1
- Carotenoids: 2, 2
- One-carbon metabolism by tetrahydropterines: 2, 2
- Mannose Metabolism: 2, 2
- Methylcitrate cycle: 2, 1
- Methylglyoxal Metabolism: 2, 2
- Arginine and Ornithine Degradation: 2, 2
- Protection from Reactive Oxygen Species: 2, 4
- D-galactarate, D-glucarate and D-glycerate catabolism: 2, 2
- Serine-glyoxylate cycle: 2, 2
- Fermentations: Lactate: 2, 2
- CMP-N-acetylneuraminate Biosynthesis: 1, 1
- Teichoic and lipoteichoic acids biosynthesis: 1, 1
- n-Phenylalkanoic acid degradation: 1, 1
- Isoleucine degradation: 1, 1
- Threonine degradation: 1, 1
- Methicillin resistance in Staphylococci: 1, 1
- D-ribose utilization: 1, 1
- Lysine degradation: 1, 1
- Colanic acid biosynthesis: 1, 1
- D-Tagatose and Galactitol Utilization: 1, 1
- Nudix proteins (nucleoside triphosphate hydrolases): 1, 1
- Threonine anaerobic catabolism gene cluster: 1, 1
- N-linked Glycosylation in Bacteria: 1, 1
- Protein Acetylation and Deacetylation in Bacteria: 1, 1
- Di-Inositol-Phosphate biosynthesis: 1, 2
- Leucine Degradation and HMG-CoA Metabolism: 1, 1
- Phenylalanine synthesis: 1, 1
- Glutathione synthesis: 1, 1
- Glycerolipid and Glycerophospholipid Metabolism in Bacteria: 1, 1
- Choline and Betaine Uptake and Betaine Biosynthesis: 1, 1
- Hexitol degradation: 1, 1
- Menaquinone and Phylloquinone Biosynthesis: 1, 3
- Pyruvate:ferredoxin oxidoreductase: 1, 1
- Lipid A-Ara4N pathway ( Polymyxin resistance ): 1, 2
- tRNA processing: 1, 9
- Succinate dehydrogenase: 1, 4
- Glu-tRNA(Gln) transamidation: 1, 1
- Glycolate, glyoxylate interconversions: 1, 1
- Lactose and Galactose Uptake and Utilization: 1, 1
- Methanogenesis: 1, 3
- Entner-Doudoroff Pathway: 1, 1
- Terminal cytochrome C oxidases: 1, 10
- Chorismate Synthesis: 1, 1
- tRNA modification Archaea Henri: 1, 3
- Methionine Salvage: 1, 1

Biomass reaction Biomass: 40 H2O + 40 ATP + 3.43312e-06 NAD + 3.06711e-06 NADP + 2.97477e-06 CoA + 1.29132e-05 PPi + 2.90259e-06 FAD + 9.23873e-06 Pyridoxal phosphate + 5.69606e-06 S-Adenosyl-L-methionine + 6.56858e-06 AMP + 3.70151e-06 Heme + 4.13223e-05 Mn2+ + 5.15358e-06 GDP + 3.4965e-05 Zn2+ + 4.37063e-06 GTP + 7.42721e-06 GSH + 7.05816e-06 CMP + 2.36742e-05 Sulfate + 4.73485e-06 CTP + 5.37288e-06 TPP + 3.6075e-05 Cu2+ + 5.68182e-05 Ca2+ + 5.13031e-06 Tetrahydrofolate + 5.66765e-06 CDP + 6.49351e-05 Cl- + 2.52525e-05 Putrescine + 6.27825e-06 GMP + 3.85208e-05 Co2+ + 1.43935e-06 Calomide + 4.82532e-06 10-Formyltetrahydrofolate + 5.82751e-05 K+ + 6.04449e-06 Riboflavin + 9.4697e-05 Mg + 1.53563e-05 Spermidine + 4.97315e-06 5-Methyltetrahydrofolate + 2.503e-06 Siroheme + 6.76407e-05 Bactoprenyl diphosphate + 4.05844e-05 Fe2+ + 4.05844e-05 fe3 + 0.025 DNA + 0.05 mRNA + 0.5 Protein + 6.36618e-06 ACP + 1.49844e-05 core oligosaccharide lipid A + 1.67336e-05 phosphatidylethanolamine dioctadecanoyl + 1.60875e-05 Phosphatidylglycerol dioctadecanoyl + 3.13048e-06 Ubiquinone-8 + 3.15338e-05 Peptidoglycan polymer (n subunits) + 1.73853e-05 Diisoheptadecanoylphosphatidylethanolamine + 1.73853e-05 Dianteisoheptadecanoylphosphatidylethanolamine + 1.66889e-05 Diisoheptadecanoylphosphatidylglycerol + 1.66889e-05 Dianteisoheptadecanoylphosphatidylglycerol => 40 ADP + 40 Phosphate + 40 H+ + 1.43935e-06 Dimethylbenzimidazole + 1.43935e-06 Cobinamide + Biomass + 6.36618e-06 apo-ACP + 3.15338e-05 Peptidoglycan polymer (n-1 subunits)